AGORA2 Escherichia coli O104 H4 str 11 04080: genome-scale metabolic model of Escherichia coli O104 H4 str 11 04080 (version 2.01)
AGORA2 reconstructs the metabolism of human-associated microbes: drafts from KBase/ModelSEED refined with the DEMETER pipeline (Heinken et al. 2023, PMID 36658342).

The model has 3625 reactions, 3139 metabolites and 1397 genes. Metabolites by compartment: cytosol 2015, extracellular space 562, periplasm 562.

Subsystems (reactions, genes):
- Transport, periplasmatic: 1159, 0
- Exchange/demand reaction: 582, 116
- Glycerophospholipid metabolism: 205, 76
- Drug metabolism: 185, 4
- Fatty acid synthesis: 132, 11
- Nucleotide interconversion: 86, 74
- Arginine and proline metabolism: 44, 65
- Reactions with no subsystem: 41, 20
- Cell wall biosynthesis: 39, 36
- Glycolysis/gluconeogenesis: 38, 70
- Pyruvate metabolism: 35, 71
- Xenobiotics metabolism: 34, 43
- Pentose and glucuronate interconversions: 33, 48
- Phenylalanine metabolism: 33, 40
- Fructose and mannose metabolism: 33, 53
- Valine, leucine, and isoleucine metabolism: 32, 38
- Pentose phosphate pathway: 32, 44
- Lipopolysaccharide biosynthesis: 31, 32
- Methionine and cysteine metabolism: 30, 42
- Ubiquinone and other terpenoid-quinone biosynthesis: 29, 18
- Folate metabolism: 29, 36
- Citric acid cycle: 26, 38
- Starch and sucrose metabolism: 25, 29
- Flavonoid, isoflavonoid, and polyphenol metabolism: 24, 22
- Glycine, serine, alanine, and threonine metabolism: 23, 44
- Pyrimidine synthesis: 23, 22
- Lysine metabolism: 21, 23
- Fatty acid oxidation: 21, 22
- Vitamin B12 metabolism: 21, 14
- Glyoxylate and dicarboxylate metabolism: 20, 41
- Aminosugar metabolism: 20, 36
- NAD metabolism: 20, 27
- Terpenoid backbone biosynthesis: 20, 16
- Biotin metabolism: 19, 12
- Tryptophan metabolism: 18, 28
- Peptide metabolism: 18, 10
- Propanoate metabolism: 17, 30
- Purine catabolism: 17, 25
- Galactose metabolism: 17, 23
- Pyrimidine catabolism: 16, 20
- Histidine metabolism: 16, 18
- Vitamin B6 metabolism: 15, 19
- Miscellaneous: 15, 32
- Thiamine metabolism: 15, 23
- Vitamin B2 metabolism: 14, 18
- CoA synthesis: 13, 11
- Glutamate metabolism: 13, 23
- Sulfur metabolism: 13, 21
- Purine synthesis: 13, 13
- Sphingolipid metabolism: 13, 7
- Glutathione metabolism: 12, 24
- Alanine and aspartate metabolism: 12, 17
- Inositol phosphate metabolism: 11, 10
- Tyrosine metabolism: 9, 21
- Butanoate metabolism: 9, 8
- Urea cycle: 9, 20
- Heme synthesis: 9, 10
- Ascorbate and aldarate metabolism: 8, 10
- Beta-alanine metabolism: 8, 19
- N-glycan degradation: 7, 7
- Nitrogen metabolism: 7, 6
- Bile acid metabolism: 6, 2
- Plant polysaccharide degradation: 6, 6
- Nucleotide sugar metabolism: 6, 11
- Others: 6, 8
- Vitamin A metabolism: 6, 15
- Methane metabolism: 5, 6
- O-glycan degradation: 5, 3
- Unassigned: 5, 9
- Aminobenzoate degradation: 4, 5
- Nucleotide salvage pathway: 4, 6
- Phenylpropanoid biosynthesis: 4, 2
- Cholesterol metabolism: 4, 4
- Squalene and cholesterol synthesis: 4, 9
- Geraniol degradation: 4, 9
- Zeatin biosynthesis: 3, 4
- Fluorobenzoate degradation: 3, 1
- Benzoate degradation: 3, 2
- Steroid metabolism: 3, 5
- Tetrahydrobiopterin metabolism: 3, 2
- Fatty acid biosynthesis: 3, 2
- Selenoamino acid metabolism: 3, 5
- ROS detoxification: 3, 9
- Toluene degradation: 2, 3
- Atrazine degradation: 2, 2
- Oxidative phosphorylation: 2, 3
- Biosynthesis of siderophore group nonribosomal peptides: 2, 3
- Polyketide sugar unit biosynthesis: 2, 1
- Nicotine degradation: 2, 2
- Primary amine metabolism: 2, 2
- Diterpenoid biosynthesis: 2, 1
- tRNA Charging: 2, 3
- Bile acid synthesis: 2, 12
- Taurine and hypotaurine metabolism: 2, 7
- Histone phosphorylation: 2, 5
- Limonene and pinene degradation: 2, 3
- Naphthalene degradation: 2, 2
- CoA catabolism: 2, 3
- Carbon fixation pathways in prokaryotes: 1, 4
- Glycine, serine and threonine metabolism: 1, 1
- Ether lipid metabolism: 1, 1
- Transport, extracellular: 1, 0
- C5-branched dibasic acid metabolism: 1, 2
- Heparan sulfate degradation: 1, 2
- Glycosphingolipid metabolism: 1, 1
- Arachidonic acid metabolism: 1, 2
- D-Arginine and D-ornithine metabolism: 1, 2
- Cyanoamino acid metabolism: 1, 3
- Lipoate metabolism: 1, 2
- Carbon fixation in photosynthetic organisms: 1, 1
- Isoquinoline alkaloid biosynthesis: 1, 1